A KEGG organism pathway
Organism: Pedobacter sp. FW305-3-2-15-E-R2A2 (Prokaryotes > Bacteria > Bacteroidota > Pedobacter)
The steps and any description are KEGG's general ones. This genome's genes are matched to them by orthology.
Only part of this genome's gene assignments is listed here.

## Interactions and regulation (reference wiring, genes placed by orthology)
Key: -> activation, -| inhibition, => induced expression, =| repressed expression, --- binding, -+- dissociation, ..> indirect effect, -/- lost interaction, ... state change.
Lipopolysaccharide is linked to lptB (relation type not given)
D-Methionine is linked to metN (relation type not given)

## Genes
metN (AAFF35_10610): D-methionine transport system ATP-binding protein [K02071]
lptB (AAFF35_01135): lipopolysaccharide export system ATP-binding protein [K06861; EC 7.5.2.5]

Name of this pathway: ABC transporters - Pedobacter sp. FW305-3-2-15-E-R2A2
KEGG pathway pedf02010
Class: Environmental Information Processing > Membrane transport

The ATP-binding cassette (ABC) transporters form one of the largest known protein families, and are widespread in bacteria, archaea, and eukaryotes. They couple ATP hydrolysis to active transport of a wide variety of substrates such as ions, sugars, lipids, sterols, peptides, proteins, and drugs. The structure of a prokaryotic ABC transporter usually consists of three components; typically two integral membrane proteins each having six transmembrane segments, two peripheral proteins that bind and hydrolyze ATP, and a periplasmic (or lipoprotein) substrate-binding protein. Many of the genes for the three components form operons as in fact observed in many bacterial and archaeal genomes. On the other hand, in a typical eukaryotic ABC transporter, the membrane spanning protein and the ATP-binding protein are fused, forming a multi-domain protein with the membrane-spanning domain (MSD) and the nucleotide-binding domain (NBD).
